Pathway: Biosynthesis of amino acids - Sporosarcina trichiuri
KEGG pathway strb01230
Organism: Sporosarcina trichiuri (Prokaryotes > Bacteria > Bacilli > Sporosarcina)
The steps and any description are KEGG's general ones. This genome's genes are matched to them by orthology.
Only part of this genome's gene assignments is listed here.
Class: Pathway map

This map presents a modular architecture of the biosynthesis pathways of twenty amino acids, which may be viewed as consisting of the core part and its extensions. The core part is the KEGG module for conversion of three-carbon compounds from glyceraldehyde-3P to pyruvate, together with the pathways around serine and glycine. This KEGG module is the most conserved one in the KEGG MODULE database and is found in almost all the completely sequenced genomes. The extensions are the pathways containing the reaction modules RM001, RM033, RM032, and RM002 for biosynthesis of branched-chain amino acids (left) and basic amino acids (bottom), and the pathways for biosynthesis of histidine and aromatic amino acids (top right). It is interesting to note that the so-called essential amino acids that cannot be synthesized in human and other organisms generally appear in these extensions. Furthermore, the bottom extension of basic amino acids appears to be most divergent containing multiple pathways for lysine biosynthesis and multiple gene sets for arginine biosynthesis.

Valine/isoleucine biosynthesis, pyruvate => valine / 2-oxobutanoate => isoleucine (module M00019, complete in this genome):
1. Pyruvate => (S)-2-Acetolactate. (S)-2-Acetolactate + CO2 <=> 2 Pyruvate (R00226, EC 2.2.1.6). Catalysed by acetolactate synthase I/III small subunit: ilvN (QWT68_08785).
2. (S)-2-Acetolactate <=> 3-Hydroxy-3-methyl-2-oxobutanoic acid (R05071, EC 1.1.1.86). Catalysed by ketol-acid reductoisomerase: ilvC (QWT68_08780).
3. 3-Hydroxy-3-methyl-2-oxobutanoic acid => (R)-2,3-Dihydroxy-3-methylbutanoate. (R)-2,3-Dihydroxy-3-methylbutanoate + NADP+ <=> 3-Hydroxy-3-methyl-2-oxobutanoic acid + NADPH + H+ (R04440, EC 1.1.1.86). Catalysed by ketol-acid reductoisomerase: ilvC.
- Alternative to steps 2-3: (S)-2-Acetolactate => (R)-2,3-Dihydroxy-3-methylbutanoate. (R)-2,3-Dihydroxy-3-methylbutanoate + NADP+ <=> (S)-2-Acetolactate + NADPH + H+ (R04439, EC 1.1.1.86). Catalysed by ketol-acid reductoisomerase: ilvC.
4. (R)-2,3-Dihydroxy-3-methylbutanoate => 3-Methyl-2-oxobutanoic acid. (R)-2,3-Dihydroxy-3-methylbutanoate <=> 3-Methyl-2-oxobutanoic acid + H2O (R04441, EC 4.2.1.9). Catalysed by dihydroxy-acid dehydratase: ilvD (QWT68_08795).
5. 3-Methyl-2-oxobutanoic acid <=> L-Valine. Reaction R01214.
6. New starting compound: 2-Oxobutanoate => (S)-2-Aceto-2-hydroxybutanoate. Pyruvate + 2-Oxobutanoate <=> (S)-2-Aceto-2-hydroxybutanoate + CO2 (R08648, EC 2.2.1.6). Catalysed by acetolactate synthase I/III small subunit: ilvN.
7. (S)-2-Aceto-2-hydroxybutanoate <=> (R)-3-Hydroxy-3-methyl-2-oxopentanoate (R05069, EC 1.1.1.86). Catalysed by ketol-acid reductoisomerase: ilvC.
8. (R)-3-Hydroxy-3-methyl-2-oxopentanoate => (R)-2,3-Dihydroxy-3-methylpentanoate. (R)-2,3-Dihydroxy-3-methylpentanoate + NADP+ <=> (R)-3-Hydroxy-3-methyl-2-oxopentanoate + NADPH + H+ (R05068, EC 1.1.1.86). Catalysed by ketol-acid reductoisomerase: ilvC.
9. (R)-2,3-Dihydroxy-3-methylpentanoate => (S)-3-Methyl-2-oxopentanoic acid. (R)-2,3-Dihydroxy-3-methylpentanoate <=> (S)-3-Methyl-2-oxopentanoic acid + H2O (R05070, EC 4.2.1.9). Catalysed by dihydroxy-acid dehydratase: ilvD.
10. (S)-3-Methyl-2-oxopentanoic acid <=> L-Isoleucine. Reaction R02199.

Lysine biosynthesis, DAP dehydrogenase pathway, aspartate => lysine (module M00526, complete in this genome):
1. L-Aspartate => 4-Phospho-L-aspartate. ATP + L-Aspartate <=> ADP + 4-Phospho-L-aspartate (R00480, EC 2.7.2.4). Catalysed by aspartate kinase: QWT68_07605, QWT68_11985.
2. 4-Phospho-L-aspartate => L-Aspartate 4-semialdehyde. L-Aspartate 4-semialdehyde + Orthophosphate + NADP+ <=> 4-Phospho-L-aspartate + NADPH + H+ (R02291, EC 1.2.1.11). Catalysed by aspartate-semialdehyde dehydrogenase: QWT68_06800.
3. L-Aspartate 4-semialdehyde => (2S,4S)-4-Hydroxy-2,3,4,5-tetrahydrodipicolinate. L-Aspartate 4-semialdehyde + Pyruvate <=> (2S,4S)-4-Hydroxy-2,3,4,5-tetrahydrodipicolinate + H2O (R10147, EC 4.3.3.7). Catalysed by 4-hydroxy-tetrahydrodipicolinate synthase: dapA (QWT68_06795), dapA (QWT68_08255).
4. (2S,4S)-4-Hydroxy-2,3,4,5-tetrahydrodipicolinate => 2,3,4,5-Tetrahydrodipicolinate. 2,3,4,5-Tetrahydrodipicolinate + NAD+ + H2O <=> (2S,4S)-4-Hydroxy-2,3,4,5-tetrahydrodipicolinate + NADH + H+ (R04198, EC 1.17.1.8). Catalysed by 4-hydroxy-tetrahydrodipicolinate reductase: dapB (QWT68_06230). Alternatively: 2,3,4,5-Tetrahydrodipicolinate + NADP+ + H2O <=> (2S,4S)-4-Hydroxy-2,3,4,5-tetrahydrodipicolinate + NADPH + H+ (R04199, EC 1.17.1.8). Catalysed by 4-hydroxy-tetrahydrodipicolinate reductase: dapB.
5. 2,3,4,5-Tetrahydrodipicolinate => L-2-Amino-6-oxoheptanedioate. L-2-Amino-6-oxoheptanedioate <=> 2,3,4,5-Tetrahydrodipicolinate + H2O (R04336). Non-enzymatic.
6. L-2-Amino-6-oxoheptanedioate => meso-2,6-Diaminoheptanedioate. Reaction R02755.
7. meso-2,6-Diaminoheptanedioate => L-Lysine. meso-2,6-Diaminoheptanedioate <=> L-Lysine + CO2 (R00451, EC 4.1.1.20). Catalysed by diaminopimelate decarboxylase: lysA (QWT68_06515).

Glycolysis, core module involving three-carbon compounds (module M00002, complete in this genome):
1. Glycerone phosphate <=> D-Glyceraldehyde 3-phosphate. D-Glyceraldehyde 3-phosphate <=> Glycerone phosphate (R01015, EC 5.3.1.1). Catalysed by triosephosphate isomerase (TIM): tpiA (QWT68_01665).
2. D-Glyceraldehyde 3-phosphate <=> 3-Phospho-D-glyceroyl phosphate. D-Glyceraldehyde 3-phosphate + Orthophosphate + NAD+ <=> 3-Phospho-D-glyceroyl phosphate + NADH + H+ (R01061, EC 1.2.1.12, 1.2.1.59). Catalysed by glyceraldehyde 3-phosphate dehydrogenase (phosphorylating): gap (QWT68_01655); glyceraldehyde-3-phosphate dehydrogenase (NAD(P)+) (phosphorylating): QWT68_03130. Alternatively: D-Glyceraldehyde 3-phosphate + Orthophosphate + NADP+ <=> 3-Phospho-D-glyceroyl phosphate + NADPH + H+ (R01063, EC 1.2.1.59). Catalysed by glyceraldehyde-3-phosphate dehydrogenase (NAD(P)+) (phosphorylating): QWT68_03130.
3. 3-Phospho-D-glyceroyl phosphate <=> 3-Phospho-D-glycerate. Reaction R01512.
4. 3-Phospho-D-glycerate <=> 2-Phospho-D-glycerate. 2-Phospho-D-glycerate <=> 3-Phospho-D-glycerate (R01518, EC 5.4.2.11, 5.4.2.12). Catalysed by 2,3-bisphosphoglycerate-dependent phosphoglycerate mutase: QWT68_13015; 2,3-bisphosphoglycerate-independent phosphoglycerate mutase: gpmI (QWT68_01670).
5. 2-Phospho-D-glycerate <=> Phosphoenolpyruvate. 2-Phospho-D-glycerate <=> Phosphoenolpyruvate + H2O (R00658, EC 4.2.1.11). Catalysed by enolase 1/2/3: eno (QWT68_01675).
6. Phosphoenolpyruvate => Pyruvate. ATP + Pyruvate <=> ADP + Phosphoenolpyruvate (R00200, EC 2.7.1.40). Catalysed by pyruvate kinase: pyk (QWT68_03070).

Shikimate pathway, phosphoenolpyruvate + erythrose-4P => chorismate (module M00022, complete in this genome):
1. Phosphoenolpyruvate + D-Erythrose 4-phosphate => 2-Dehydro-3-deoxy-D-arabino-heptonate 7-phosphate. Reaction R01826.
2. 2-Dehydro-3-deoxy-D-arabino-heptonate 7-phosphate => 3-Dehydroquinate. 2-Dehydro-3-deoxy-D-arabino-heptonate 7-phosphate <=> 3-Dehydroquinate + Orthophosphate (R03083, EC 4.2.3.4). Catalysed by 3-dehydroquinate synthase: aroB (QWT68_06305).
3. 3-Dehydroquinate => 3-Dehydroshikimate. 3-Dehydroquinate <=> 3-Dehydroshikimate + H2O (R03084, EC 4.2.1.10). Catalysed by 3-dehydroquinate dehydratase II: aroQ (QWT68_05540).
4. 3-Dehydroshikimate => Shikimate. Shikimate + NADP+ <=> 3-Dehydroshikimate + NADPH + H+ (R02413, EC 1.1.1.25). Catalysed by shikimate dehydrogenase: aroE (QWT68_05975).
5. Shikimate => Shikimate 3-phosphate. Reaction R02412.
6. Shikimate 3-phosphate => 5-O-(1-Carboxyvinyl)-3-phosphoshikimate. Phosphoenolpyruvate + Shikimate 3-phosphate <=> Orthophosphate + 5-O-(1-Carboxyvinyl)-3-phosphoshikimate (R03460, EC 2.5.1.19). Catalysed by 3-phosphoshikimate 1-carboxyvinyltransferase: aroA (QWT68_06285).
7. 5-O-(1-Carboxyvinyl)-3-phosphoshikimate => Chorismate. 5-O-(1-Carboxyvinyl)-3-phosphoshikimate <=> Chorismate + Orthophosphate (R01714, EC 4.2.3.5). Catalysed by chorismate synthase: aroC (QWT68_06310).

Pentose phosphate pathway, non-oxidative phase, fructose-6P => ribose-5P (module M00007, complete in this genome):
1. D-Fructose 6-phosphate + D-Glyceraldehyde 3-phosphate <=> D-Erythrose 4-phosphate + D-Xylulose 5-phosphate (R01067, EC 2.2.1.1). Catalysed by transketolase: tkt (QWT68_06635).
2. D-Erythrose 4-phosphate + D-Fructose 6-phosphate <=> Sedoheptulose 7-phosphate + D-Glyceraldehyde 3-phosphate. Sedoheptulose 7-phosphate + D-Glyceraldehyde 3-phosphate <=> D-Erythrose 4-phosphate + D-Fructose 6-phosphate (R08575, EC 2.2.1.2). Catalysed by transaldolase: fsa (QWT68_10585).
3. Sedoheptulose 7-phosphate + D-Glyceraldehyde 3-phosphate <=> D-Ribose 5-phosphate + D-Xylulose 5-phosphate (R01641, EC 2.2.1.1). Catalysed by transketolase: tkt.
4. D-Xylulose 5-phosphate <=> D-Ribulose 5-phosphate. D-Ribulose 5-phosphate <=> D-Xylulose 5-phosphate (R01529, EC 5.1.3.1). Catalysed by ribulose-phosphate 3-epimerase: rpe (QWT68_07285).
5. D-Ribulose 5-phosphate <=> D-Ribose 5-phosphate. D-Ribose 5-phosphate <=> D-Ribulose 5-phosphate (R01056, EC 5.3.1.6). Catalysed by ribose 5-phosphate isomerase B: rpiB (QWT68_10515).

Citrate cycle, first carbon oxidation, oxaloacetate => 2-oxoglutarate (module M00010, complete in this genome):
1. Oxaloacetate + Acetyl-CoA => Citrate. Citrate + CoA <=> Acetyl-CoA + H2O + Oxaloacetate (R00351, EC 2.3.3.5). Catalysed by 2-methylcitrate synthase: citZ (QWT68_03085).
2. Citrate => Isocitrate. Citrate <=> cis-Aconitate + H2O (R01325, EC 4.2.1.3). Catalysed by aconitate hydratase A / 2-methylisocitrate dehydratase: acnA (QWT68_04925). Then: Isocitrate <=> cis-Aconitate + H2O (R01900, EC 4.2.1.3). Catalysed by aconitate hydratase A / 2-methylisocitrate dehydratase: acnA. Alternatively: Citrate <=> Isocitrate (R01324, EC 4.2.1.3). Catalysed by aconitate hydratase A / 2-methylisocitrate dehydratase: acnA.
3. Isocitrate => 2-Oxoglutarate. Isocitrate + NADP+ <=> Oxalosuccinate + NADPH + H+ (R01899, EC 1.1.1.42). Catalysed by isocitrate dehydrogenase: icd (QWT68_03090). Then: Oxalosuccinate <=> 2-Oxoglutarate + CO2 (R00268, EC 1.1.1.42). Catalysed by isocitrate dehydrogenase: icd. Alternatively: Isocitrate + NADP+ <=> 2-Oxoglutarate + CO2 + NADPH + H+ (R00267, EC 1.1.1.42). Catalysed by isocitrate dehydrogenase: icd.

Cysteine biosynthesis, serine => cysteine (module M00021, complete in this genome):
1. L-Serine => O-Acetyl-L-serine. L-Serine + Acetyl-CoA <=> O-Acetyl-L-serine + CoA (R00586, EC 2.3.1.30). Catalysed by serine O-acetyltransferase: cysE (QWT68_13185).
2. O-Acetyl-L-serine + Hydrogen sulfide => L-Cysteine. O-Acetyl-L-serine + Hydrogen sulfide <=> L-Cysteine + Acetate (R00897, EC 2.5.1.47). Catalysed by cysteine synthase: cysK (QWT68_11675).

Histidine biosynthesis, PRPP => histidine (module M00026, partly present):
1. 5-Phospho-alpha-D-ribose 1-diphosphate => 1-(5-Phospho-D-ribosyl)-ATP. 1-(5-Phospho-D-ribosyl)-ATP + Diphosphate <=> ATP + 5-Phospho-alpha-D-ribose 1-diphosphate (R01071, EC 2.4.2.17). Catalysed by ATP phosphoribosyltransferase: hisG (QWT68_02595).
2. 1-(5-Phospho-D-ribosyl)-ATP => Phosphoribosyl-AMP. 1-(5-Phospho-D-ribosyl)-ATP + H2O <=> Phosphoribosyl-AMP + Diphosphate (R04035, EC 3.6.1.31). Catalysed by phosphoribosyl-AMP cyclohydrolase / phosphoribosyl-ATP pyrophosphohydrolase: hisIE (QWT68_02620).
3. Phosphoribosyl-AMP => 5-(5-Phospho-D-ribosylaminoformimino)-1-(5-phosphoribosyl)-imidazole-4-carboxamide. Phosphoribosyl-AMP + H2O <=> 5-(5-Phospho-D-ribosylaminoformimino)-1-(5-phosphoribosyl)-imidazole-4-carboxamide (R04037, EC 3.5.4.19). Catalysed by phosphoribosyl-AMP cyclohydrolase / phosphoribosyl-ATP pyrophosphohydrolase: hisIE.
4. 5-(5-Phospho-D-ribosylaminoformimino)-1-(5-phosphoribosyl)-imidazole-4-carboxamide <=> N-(5'-Phospho-D-1'-ribulosylformimino)-5-amino-1-(5''-phospho-D-ribosyl)-4-imidazolecarboxamide (R04640, EC 5.3.1.16). Catalysed by phosphoribosylformimino-5-aminoimidazole carboxamide ribotide isomerase: hisA (QWT68_02610).
5. N-(5'-Phospho-D-1'-ribulosylformimino)-5-amino-1-(5''-phospho-D-ribosyl)-4-imidazolecarboxamide => D-erythro-1-(Imidazol-4-yl)glycerol 3-phosphate. Reaction R04558.
6. D-erythro-1-(Imidazol-4-yl)glycerol 3-phosphate => 3-(Imidazol-4-yl)-2-oxopropyl phosphate. D-erythro-1-(Imidazol-4-yl)glycerol 3-phosphate <=> 3-(Imidazol-4-yl)-2-oxopropyl phosphate + H2O (R03457, EC 4.2.1.19). Catalysed by imidazoleglycerol-phosphate dehydratase: hisB (QWT68_02605).
7. 3-(Imidazol-4-yl)-2-oxopropyl phosphate => L-Histidinol phosphate. L-Histidinol phosphate + 2-Oxoglutarate <=> 3-(Imidazol-4-yl)-2-oxopropyl phosphate + L-Glutamate (R03243, EC 2.6.1.9). Catalysed by histidinol-phosphate aminotransferase: hisC (QWT68_02625), hisC (QWT68_06295).
8. L-Histidinol phosphate => L-Histidinol. Reaction R03013.
9. L-Histidinol => L-Histidinal. L-Histidinol + NAD+ <=> L-Histidinal + NADH + H+ (R03012, EC 1.1.1.23). Catalysed by histidinol dehydrogenase: hisD (QWT68_02600).
10. L-Histidinal => L-Histidine. L-Histidinal + H2O + NAD+ <=> L-Histidine + NADH + H+ (R01163, EC 1.1.1.23). Catalysed by histidinol dehydrogenase: hisD.

Methionine biosynthesis, aspartate => homoserine => methionine (module M00017, partly present):
1. L-Aspartate => 4-Phospho-L-aspartate. Reaction R00480 (QWT68_07605, QWT68_11985), as in step 1 of module M00526.
2. 4-Phospho-L-aspartate => L-Aspartate 4-semialdehyde. Reaction R02291 (QWT68_06800), as in step 2 of module M00526.
3. L-Aspartate 4-semialdehyde => L-Homoserine. Reaction R01773 or R01775.
4. L-Homoserine => O-Succinyl-L-homoserine. Succinyl-CoA + L-Homoserine <=> CoA + O-Succinyl-L-homoserine (R01777, EC 2.3.1.46). Catalysed by homoserine O-succinyltransferase/O-acetyltransferase: metA (QWT68_02540).
5. O-Succinyl-L-homoserine => L-Cystathionine. Reaction R03260.
6. From the product of step 3: L-Homoserine => O-Phospho-L-homoserine. ATP + L-Homoserine <=> ADP + O-Phospho-L-homoserine (R01771, EC 2.7.1.39). Catalysed by homoserine kinase: thrB (QWT68_11970).
7. O-Phospho-L-homoserine => L-Cystathionine. Reaction R13363.
8. L-Cystathionine => L-Homocysteine. L-Cystathionine + H2O <=> L-Homocysteine + Ammonia + Pyruvate (R01286, EC 4.4.1.13). Catalysed by cysteine-S-conjugate beta-lyase: QWT68_02045, QWT68_03910.
9. L-Homocysteine => L-Methionine. 5-Methyltetrahydrofolate + L-Homocysteine <=> Tetrahydrofolate + L-Methionine (R00946, EC 2.1.1.13). Catalysed by 5-methyltetrahydrofolate--homocysteine methyltransferase: metH (QWT68_13105).

Phenylalanine biosynthesis, chorismate => phenylpyruvate => phenylalanine (module M00024, partly present):
1. Chorismate <=> Prephenate (R01715, EC 5.4.99.5). Catalysed by chorismate mutase: aroH (QWT68_06300).
2. Prephenate => Phenylpyruvate. Prephenate <=> Phenylpyruvate + H2O + CO2 (R01373, EC 4.2.1.51). Catalysed by prephenate dehydratase: pheA (QWT68_04200).
3. Phenylpyruvate => L-Phenylalanine. L-Phenylalanine + 2-Oxoglutarate <=> Phenylpyruvate + L-Glutamate (R00694, EC 2.6.1.9). Catalysed by histidinol-phosphate aminotransferase: hisC.

Urea cycle (module M00029, partly present):
1. Ammonia => Carbamoyl phosphate. Reaction R00149.
2. Carbamoyl phosphate + L-Ornithine => L-Citrulline. Carbamoyl phosphate + L-Ornithine <=> Orthophosphate + L-Citrulline (R01398, EC 2.1.3.3). Catalysed by ornithine carbamoyltransferase: argF (QWT68_03290).
3. L-Citrulline + L-Aspartate => N-(L-Arginino)succinate. Reaction R01954.
4. N-(L-Arginino)succinate => L-Arginine + Fumarate. N-(L-Arginino)succinate <=> Fumarate + L-Arginine (R01086, EC 4.3.2.1). Catalysed by argininosuccinate lyase: argH (QWT68_02405).
5. L-Arginine => L-Ornithine + Urea. L-Arginine + H2O <=> L-Ornithine + Urea (R00551, EC 3.5.3.1). Catalysed by arginase: rocF (QWT68_13540).

Isoleucine biosynthesis, pyruvate => 2-oxobutanoate (module M00535, partly present):
1. Pyruvate => (R)-2-Methylmalate. Reaction R07399.
2. (R)-2-Methylmalate => 2-Methylmaleate. (R)-2-Methylmalate <=> 2-Methylmaleate + H2O (R03896, EC 4.2.1.35). Catalysed by 3-isopropylmalate/(R)-2-methylmalate dehydratase large subunit: leuC (QWT68_08765); 3-isopropylmalate/(R)-2-methylmalate dehydratase small subunit: leuD (QWT68_08760).
3. 2-Methylmaleate => D-erythro-3-Methylmalate. 2-Methylmaleate + H2O <=> D-erythro-3-Methylmalate (R03898, EC 4.2.1.35). Catalysed by 3-isopropylmalate/(R)-2-methylmalate dehydratase large subunit: leuC; 3-isopropylmalate/(R)-2-methylmalate dehydratase small subunit: leuD.
4. D-erythro-3-Methylmalate => 2-Oxobutanoate. 2-Oxobutanoate + CO2 + NADH + H+ <=> D-erythro-3-Methylmalate + NAD+ (R00994, EC 1.1.1.85). Catalysed by 3-isopropylmalate dehydrogenase: leuB (QWT68_08770).

Further reactions:
- L-Threonine => 2-Oxobutanoate. L-Threonine <=> 2-Oxobutanoate + Ammonia (R00996, EC 4.3.1.19). Catalysed by threonine dehydratase: ilvA (QWT68_04325).
- L-Methionine => S-Adenosyl-L-methionine. Orthophosphate + Diphosphate + S-Adenosyl-L-methionine <=> ATP + L-Methionine + H2O (R00177, EC 2.5.1.6). Catalysed by S-adenosylmethionine synthetase: metK (QWT68_02285), metK (QWT68_15115).
- 1-(2-Carboxyphenylamino)-1-deoxy-D-ribulose 5-phosphate => Indoleglycerol phosphate. 1-(2-Carboxyphenylamino)-1-deoxy-D-ribulose 5-phosphate <=> Indoleglycerol phosphate + CO2 + H2O (R03508, EC 4.1.1.48). Catalysed by indole-3-glycerol phosphate synthase: trpC (QWT68_12925).
- Indoleglycerol phosphate => L-Tryptophan. L-Serine + Indoleglycerol phosphate <=> L-Tryptophan + D-Glyceraldehyde 3-phosphate + H2O (R02722, EC 4.2.1.20). Catalysed by tryptophan synthase alpha chain: trpA (QWT68_12940); tryptophan synthase beta chain: trpB (QWT68_12935).
- O-Phospho-L-homoserine => L-Threonine. O-Phospho-L-homoserine + H2O <=> L-Threonine + Orthophosphate (R01466, EC 4.2.3.1). Catalysed by threonine synthase: thrC (QWT68_11975).
- D-Fructose 6-phosphate <=> D-Fructose 1,6-bisphosphate. ATP + D-Fructose 6-phosphate <=> ADP + D-Fructose 1,6-bisphosphate (R00756, EC 2.7.1.11). Catalysed by 6-phosphofructokinase 1: pfkA (QWT68_03065).
- D-Fructose 1,6-bisphosphate <=> D-Glyceraldehyde 3-phosphate. D-Fructose 1,6-bisphosphate <=> Glycerone phosphate + D-Glyceraldehyde 3-phosphate (R01068, EC 4.1.2.13). Catalysed by fructose-bisphosphate aldolase, class I: QWT68_14385.
- (S)-1-Pyrroline-5-carboxylate => L-Proline. L-Proline + NADP+ <=> (S)-1-Pyrroline-5-carboxylate + NADPH + H+ (R01251, EC 1.5.1.2). Catalysed by pyrroline-5-carboxylate reductase: proC (QWT68_05310).
- 3-(4-Hydroxyphenyl)pyruvate => L-Tyrosine. L-Tyrosine + 2-Oxoglutarate <=> 3-(4-Hydroxyphenyl)pyruvate + L-Glutamate (R00734, EC 2.6.1.9). Catalysed by histidinol-phosphate aminotransferase: hisC.
- L-Arogenate => L-Phenylalanine. L-Arogenate <=> L-Phenylalanine + H2O + CO2 (R00691, EC 4.2.1.51). Catalysed by prephenate dehydratase: pheA.
- Pyruvate => Oxaloacetate. ATP + Pyruvate + HCO3- <=> ADP + Orthophosphate + Oxaloacetate (R00344, EC 6.4.1.1). Catalysed by pyruvate carboxylase: pyc (QWT68_07665).
- alpha-Isopropylmalate => (2R,3S)-3-Isopropylmalate. (2R,3S)-3-Isopropylmalate <=> alpha-Isopropylmalate (R10170, EC 4.2.1.33). Catalysed by 3-isopropylmalate/(R)-2-methylmalate dehydratase large subunit: leuC; 3-isopropylmalate/(R)-2-methylmalate dehydratase small subunit: leuD.
- (2R,3S)-3-Isopropylmalate => 4-Methyl-2-oxopentanoate. (2R,3S)-3-Isopropylmalate + NAD+ <=> 4-Methyl-2-oxopentanoate + CO2 + NADH + H+ (R10052, EC 1.1.1.85). Catalysed by 3-isopropylmalate dehydrogenase: leuB.
- L-Glutamate => L-Glutamine. ATP + L-Glutamate + Ammonia <=> ADP + Orthophosphate + L-Glutamine (R00253, EC 6.3.1.2). Catalysed by glutamine synthetase: glnA (QWT68_05015), glnA (QWT68_05020).
- Glycine <=> L-Serine. 5,10-Methylenetetrahydrofolate + Glycine + H2O <=> Tetrahydrofolate + L-Serine (R00945, EC 2.1.2.1). Catalysed by glycine hydroxymethyltransferase: glyA (QWT68_10505).
- L-Serine => Pyruvate. L-Serine <=> Pyruvate + Ammonia (R00220, EC 4.3.1.17, 4.3.1.19). Catalysed by L-serine dehydratase: sdaAA (QWT68_07250), sdaAB (QWT68_07255); threonine dehydratase: ilvA.
- (S)-1-Pyrroline-5-carboxylate => L-Proline. L-Proline + NAD+ <=> (S)-1-Pyrroline-5-carboxylate + NADH + H+ (R01248, EC 1.5.1.2). Catalysed by pyrroline-5-carboxylate reductase: proC.
- O-Phospho-L-serine => L-Cysteine. O-Phospho-L-serine + Hydrogen sulfide <=> L-Cysteine + Orthophosphate (R07274, EC 2.5.1.47). Catalysed by cysteine synthase: cysK.
- L-Histidinol => L-Histidine. L-Histidinol + 2 NAD+ + H2O <=> L-Histidine + 2 NADH + 2 H+ (R01158, EC 1.1.1.23). Catalysed by histidinol dehydrogenase: hisD.

Modules complete in this genome:
- Lysine biosynthesis, DAP dehydrogenase pathway, aspartate => lysine (M00526)
- Valine/isoleucine biosynthesis, pyruvate => valine / 2-oxobutanoate => isoleucine (M00019)
- Cysteine biosynthesis, serine => cysteine (M00021)
- Shikimate pathway, phosphoenolpyruvate + erythrose-4P => chorismate (M00022)
- Citrate cycle, first carbon oxidation, oxaloacetate => 2-oxoglutarate (M00010)
- Glycolysis, core module involving three-carbon compounds (M00002)
- Pentose phosphate pathway, non-oxidative phase, fructose-6P => ribose-5P (M00007)
- Isoleucine biosynthesis, threonine => 2-oxobutanoate => isoleucine (M00570)
- Leucine biosynthesis, 2-oxoisovalerate => 2-oxoisocaproate (M00432)
